Model Exported from COBRA Toolbox (VorholtLab/PhyllosphereDynamics): Cell wall biosynthesis
Organism: an organism or community that the file does not name
13 reactions and 14 genes.

1. Ethanolamine ammonia-lyase (ETHAAL), EC 4.3.1.7
   Ethanolamine -> Acetaldehyde + Ammonium  (cytosol)
   Genes: WP_062441178.1 or (WP_062441175.1 and WP_062441178.1)

2. Glucosamine-1-phosphate N-acetyltransferase (G1PACT), EC 2.3.1.157, 2.3.1.4
   Acetyl-CoA + D-Glucosamine 1-phosphate -> N-Acetyl-D-glucosamine 1-phosphate + CoA + H+  (cytosol)
   Genes: WP_062441094.1

3. Phosphoglucosamine mutase (PGAMT), EC 5.4.2.10
   D-Glucosamine 1-phosphate <-> D-Glucosamine 6-phosphate  (cytosol)
   Genes: WP_062426211.1

4. UDP-N-acetylenolpyruvoylglucosamine reductase (UAPGR), EC 1.3.1.98
   H+ + NADPH + UDP-N-acetyl-3-O-(1-carboxyvinyl)-D-glucosamine -> NADP+ + UDP-N-acetylmuramate  (cytosol)
   Genes: WP_062426524.1 or WP_062438663.1

5. UDP-N-acetylmuramoyl-L-alanine synthetase (UAMAS), EC 6.3.2.8
   L-Alanine + ATP + UDP-N-acetylmuramate -> ADP + H+ + Phosphate + UDP-N-acetylmuramoyl-L-alanine  (cytosol)
   Genes: WP_062440553.1

6. UDP-N-acetylmuramoyl-L-alanyl-D-glutamate synthetase (UAMAGS), EC 6.3.2.9
   ATP + D-Glutamate + UDP-N-acetylmuramoyl-L-alanine -> ADP + H+ + Phosphate + UDP-N-acetylmuramoyl-L-alanyl-D-glutamate  (cytosol)
   Genes: WP_062440547.1

7. UDP-N-acetylmuramoyl-L-alanyl-D-glutamyl-meso-2,6-diaminopimelate synthetase (UAAGDS), EC 6.3.2.13
   Meso-2,6-Diaminoheptanedioate + ATP + UDP-N-acetylmuramoyl-L-alanyl-D-glutamate -> ADP + H+ + Phosphate + UDP-N-acetylmuramoyl-L-alanyl-D-gamma-glutamyl-meso-2,6-diaminopimelate  (cytosol)
   Genes: WP_062440542.1

8. UDP-N-acetylmuramoyl-L-alanyl-D-glutamyl-meso-2,6-diaminopimeloyl-D-alanyl-D-alanine synthetase (UGMDDS), EC 6.3.2.10
   D-Alanyl-D-alanine + ATP + UDP-N-acetylmuramoyl-L-alanyl-D-gamma-glutamyl-meso-2,6-diaminopimelate -> ADP + H+ + Phosphate + UDP-N-acetylmuramoyl-L-alanyl-D-glutamyl-meso-2,6-diaminopimeloyl-D-alanyl-D-alanine  (cytosol)
   Genes: WP_062440544.1

9. Phospho-N-acetylmuramoyl-pentapeptide-transferase (meso-2,6-diaminopimelate) (PAPPT3), EC 2.7.8.13
   Undecaprenyl phosphate + UDP-N-acetylmuramoyl-L-alanyl-D-glutamyl-meso-2,6-diaminopimeloyl-D-alanyl-D-alanine -> Undecaprenyl-diphospho-N-acetylmuramoyl-L-alanyl-D-glutamyl-meso-2,6-diaminopimeloyl-D-alanyl-D-alanine + UMP  (cytosol)
   Genes: WP_062426519.1

10. UDP-N-acetylglucosamine-N-acetylmuramyl-(pentapeptide)pyrophosphoryl-undecaprenol N-acetylglucosamine transferase (UAGPT3), EC 2.4.1.227
   UDP-N-acetyl-D-glucosamine + Undecaprenyl-diphospho-N-acetylmuramoyl-L-alanyl-D-glutamyl-meso-2,6-diaminopimeloyl-D-alanyl-D-alanine -> H+ + Undecaprenyl-diphospho-N-acetylmuramoyl-(N-acetylglucosamine)-L-ala-D-glu-meso-2,6-diaminopimeloyl-D-ala-D-ala + UDP  (cytosol)
   Genes: WP_062440550.1

11. Undecaprenyl diphosphate synthase (UDCPDPS), EC 2.5.1.31
   Farnesyl diphosphate + H+ + 8 Isopentenyl diphosphate -> 8 Diphosphate + Undecaprenyl diphosphate  (cytosol)
   Genes: WP_062440871.1

12. Undecaprenyl-diphosphatase (UDCPDP)
   H_2O + Undecaprenyl diphosphate -> H+ + Phosphate + Undecaprenyl phosphate  (cytosol)
   Genes: WP_062425713.1

13. Undecaprenyl-diphosphate synthase (UDPDPS)
   All trans Decaprenyl diphosphate + H+ + Isopentenyl diphosphate -> Diphosphate + Undecaprenyl diphosphate  (cytosol)
   Genes: WP_062440871.1

Genes: WP_062441178.1, WP_062441175.1, WP_062441094.1, WP_062426519.1, WP_062426211.1, WP_062440542.1, WP_062440550.1, WP_062440547.1, WP_062440553.1, WP_062426524.1, WP_062438663.1, WP_062425713.1, WP_062440871.1, WP_062440544.1